# Folate transport and metabolism - Chlamydia trachomatis F/SotonF3
KEGG pathway ctrf04981
Organism: Chlamydia trachomatis F/SotonF3 (Prokaryotes > Bacteria > Chlamydiota > Chlamydia)
Derived from the reference map by orthology, which does not show that the pathway is active here.
Only part of this genome's gene assignments is listed here.
Class: Organismal Systems > Digestive system

[Genes]
SOTONF3_00647: dihydrofolate reductase [K00287; EC 1.5.1.3]
SOTONF3_00456: serine hydroxymethyltransferase [K00600; EC 2.1.2.1]
SOTONF3_00686: 5-formyltetrahydrofolate cyclo-ligase family protein [K01934; EC 6.3.3.2]
